Gut microbiome atlas model msp_0651: Lipopolysaccharide biosynthesis
Organism: Prevotella sp. Marseille-P4119 (metagenomic species pangenome msp_0651)
12 reactions.
The model file names no subsystems; reactions are grouped by the subsystem or pathway that their identifiers have in BiGG, VMH, KEGG or MetaCyc, so a group may be only a fragment of its pathway.

- H2O + Phosphoenolpyruvate + D-Arabinose5-phosphate → Phosphate + H+ + 3-Deoxy-D-manno-octulosonate8-phosphate in the cytosol. 2-Dehydro-3-deoxy-D-octonate-8-phosphate (EC 2.5.1.55, 4.1.2.16), no gene assigned.
- H2O + 3-Deoxy-D-manno-octulosonate8-phosphate → Phosphate + H+ + KDO in the cytosol. 3-Deoxy-D-manno-octulosonate-8-phosphate 8-phosphohydrolase (EC 3.1.3.45), no gene assigned.
- CTP + KDO → PPi + CMP-KDO in the cytosol. CTP:3-deoxy-D-manno-octulosonate cytidylyltransferase (EC 2.7.7.38), no gene assigned.
- CMP-KDO + Lipid IV(A) ⇌ CMP + KDO-lipid IV(A) in the cytosol. 3-deoxy-D-manno-octulosonic acid transferase (EC 2.-.-.-), no gene assigned.
- CMP-KDO + KDO-lipid IV(A) ⇌ CMP + kdo2-lipid iva in the cytosol. 3-deoxy-D-manno-octulosonic acid transferase (EC 2.-.-.-), no gene assigned.
- kdo2-lipid iva + Dodecanoyl-ACP → Lauroyl-KDO2-lipid IV(A) + ACP in the cytosol. Endotoxin Synthesis (lauroyl transferase) (EC 2.3.1.-), no gene assigned.
- UDP-N-acetylglucosamine + HMA → UDP-3-O-(beta-hydroxymyristoyl)-N-acetylglucosamine + ACP in the cytosol. (R)-3-Hydroxytetradecanoly-[acyl-carrier-protein]:UDP-N-acetyl- (EC 2.3.1.129), no gene assigned.
- H2O + UDP-3-O-(beta-hydroxymyristoyl)-N-acetylglucosamine → Acetate + UDP-3-O-(beta-hydroxymyristoyl)-D-glucosamine in the cytosol. UDP-3-O-acetylglucosamine deacetylase (EC 3.5.1.-), no gene assigned.
- UDP-3-O-(beta-hydroxymyristoyl)-D-glucosamine + HMA → H+ + UDP-2,3-bis(3-hydroxytetradecanoyl)glucosamine + ACP in the cytosol. UDP-3-O-(3-hydroxymyristoyl)glucosamine acyltransferase (EC 2.3.1.-), no gene assigned.
- H2O + UDP-2,3-bis(3-hydroxytetradecanoyl)glucosamine → UMP + Lipid X in the cytosol. UDP-2,3-bis(3-hydroxytetradecanoyl)glucosamine diphosphatase (EC 3.6.1.-), no gene assigned.
- UDP-2,3-bis(3-hydroxytetradecanoyl)glucosamine + Lipid X ⇌ UDP + Lipid A disaccharide in the cytosol. UDP-2,3-bis(3-hydroxytetradecanoyl)-beta-D-glucosamine:2,3-bis-(3- (EC 2.4.1.182), no gene assigned.
- ATP + Lipid A disaccharide → ADP + Lipid IV(A) in the cytosol. ATP:2,3,2',3'-tetrakis(3-hydroxytetradecanoyl)-D-glucosaminyl-beta- (EC 2.7.1.130), no gene assigned.